817.0 (lanl/friendlyNets): superpathway of branched chain amino acid biosynthesis
Organism: Bacteroides fragilis
3 reactions.
The model file names no subsystems; reactions are grouped by the subsystem or pathway that their identifiers have in BiGG, VMH, KEGG or MetaCyc, so a group may be only a fragment of its pathway.

1. rxn45899_c0
   L-Threonine -> 2-Aminobut-2-enoate + H2O  (cytosol)

2. rxn47659_c0
   2-Aminobut-2-enoate -> 2-iminiobutanoate  (cytosol)

3. rxn43798_c0, EC 3.5.99.10
   H2O + 2-iminiobutanoate -> NH3 + 2-Oxobutyrate  (cytosol)